A KEGG organism pathway
Organism: Methylomonas sp. EFPC1 (Prokaryotes > Bacteria > other Gammaproteobacteria > Methylomonas)
Projected from a reference pathway through KEGG orthologs, so not all of it need apply to this organism.
Only part of this genome's gene assignments is listed here.

Reaction sequence 1 (genes listed for only part of it):
Step 1: Pimeloyl-[acyl-carrier protein] => 8-Amino-7-oxononanoate. Pimeloyl-[acyl-carrier protein] + L-Alanine <=> 8-Amino-7-oxononanoate + Acyl-carrier protein + CO2 (R10124, EC 2.3.1.47). Catalysed by 8-amino-7-oxononanoate synthase: bioF (JWZ98_13565).
Step 2: New starting compound: Pimeloyl-CoA => 8-Amino-7-oxononanoate. Pimeloyl-CoA + L-Alanine <=> 8-Amino-7-oxononanoate + CoA + CO2 (R03210, EC 2.3.1.47). Catalysed by 8-amino-7-oxononanoate synthase: bioF.
Step 3: 8-Amino-7-oxononanoate => 7,8-Diaminononanoate. Reaction R03231.
Step 4: 7,8-Diaminononanoate => Dethiobiotin. ATP + 7,8-Diaminononanoate + CO2 <=> ADP + Orthophosphate + Dethiobiotin (R03182, EC 6.3.3.3). Catalysed by dethiobiotin synthetase: bioD (JWZ98_13550).
Step 5: Dethiobiotin => Biotin. Dethiobiotin + Sulfur donor + 2 S-Adenosyl-L-methionine + 2 e- + 2 H+ <=> Biotin + 2 L-Methionine + 2 5'-Deoxyadenosine (R01078, EC 2.8.1.6). Catalysed by biotin synthase: bioB (JWZ98_13570).

Reaction sequence 2 (genes listed for only part of it):
Step 1: Malonyl-[acyl-carrier protein] => Malonyl-[acp] methyl ester. S-Adenosyl-L-methionine + Malonyl-[acyl-carrier protein] <=> S-Adenosyl-L-homocysteine + Malonyl-[acp] methyl ester (R09543, EC 2.1.1.197). Catalysed by malonyl-CoA O-methyltransferase: bioC (JWZ98_13555).
Step 2: Malonyl-[acp] methyl ester => 3-Ketoglutaryl-[acp] methyl ester. Reaction R10115.
Step 3: 3-Ketoglutaryl-[acp] methyl ester => 3-Hydroxyglutaryl-[acp] methyl ester. 3-Ketoglutaryl-[acp] methyl ester + NADPH + H+ <=> 3-Hydroxyglutaryl-[acp] methyl ester + NADP+ (R10116, EC 1.1.1.100). Catalysed by 3-oxoacyl-[acyl-carrier protein] reductase: fabG (JWZ98_06385), fabG (JWZ98_11590).
Step 4: 3-Hydroxyglutaryl-[acp] methyl ester => Enoylglutaryl-[acp] methyl ester. 3-Hydroxyglutaryl-[acp] methyl ester <=> Enoylglutaryl-[acp] methyl ester + H2O (R10117, EC 4.2.1.59). Catalysed by 3-hydroxyacyl-[acyl-carrier-protein] dehydratase: fabZ (JWZ98_14355).
Step 5: Enoylglutaryl-[acp] methyl ester => Glutaryl-[acp] methyl ester. Reaction R10118.
Step 6: Glutaryl-[acp] methyl ester => 3-Ketopimeloyl-[acp] methyl ester. Reaction R10119.
Step 7: 3-Ketopimeloyl-[acp] methyl ester => 3-Hydroxypimeloyl-[acp] methyl ester. 3-Ketopimeloyl-[acp] methyl ester + NADPH + H+ <=> 3-Hydroxypimeloyl-[acp] methyl ester + NADP+ (R10120, EC 1.1.1.100). Catalysed by 3-oxoacyl-[acyl-carrier protein] reductase: fabG.
Step 8: 3-Hydroxypimeloyl-[acp] methyl ester => Enoylpimeloyl-[acp] methyl ester. 3-Hydroxypimeloyl-[acp] methyl ester <=> Enoylpimeloyl-[acp] methyl ester + H2O (R10121, EC 4.2.1.59). Catalysed by 3-hydroxyacyl-[acyl-carrier-protein] dehydratase: fabZ.
Step 9: Enoylpimeloyl-[acp] methyl ester => Pimeloyl-[acyl-carrier protein] methyl ester. Reaction R10122.
Step 10: Pimeloyl-[acyl-carrier protein] methyl ester => Pimeloyl-[acyl-carrier protein]. Pimeloyl-[acyl-carrier protein] methyl ester + H2O <=> Pimeloyl-[acyl-carrier protein] + Methanol (R09725, EC 3.1.1.85). Catalysed by pimeloyl-[acyl-carrier protein] methyl ester esterase: bioH (JWZ98_13560).

Further reactions:
- 8-Amino-7-(carboxyamino)nonanoate => Dethiobiotin. 8-Amino-7-(carboxyamino)nonanoate + ATP <=> Dethiobiotin + ADP + Orthophosphate (R12934, EC 6.3.3.3). Catalysed by dethiobiotin synthetase: bioD.
- Biotin => Biotinyl-5'-AMP. ATP + Biotin <=> Diphosphate + Biotinyl-5'-AMP (R01074, EC 6.3.4.15). Catalysed by BirA family transcriptional regulator, biotin operon repressor / biotin---[acetyl-CoA-carboxylase] ligase: birA (JWZ98_13395).
- Biotinyl-5'-AMP => Holo-[carboxylase]. Biotinyl-5'-AMP + Apo-[carboxylase] <=> AMP + Holo-[carboxylase] (R05145, EC 6.3.4.15). Catalysed by BirA family transcriptional regulator, biotin operon repressor / biotin---[acetyl-CoA-carboxylase] ligase: birA.

The pathway described above: Biotin metabolism - Methylomonas sp. EFPC1
KEGG pathway meep00780
Class: Metabolism > Metabolism of cofactors and vitamins

Biotin (vitamin H or vitamin B7) is the essential cofactor of biotin-dependent carboxylases, such as pyruvate carboxylase and acetyl-CoA carboxylase. Mammals cannot synthesize biotin, while in bacteria, fungi, and plants it is synthesized from pimelate thioester through different pathways. In E. coli and many organisms, pimelate thioester is derived from malonyl-ACP. The pathway starts with the methylation to malonyl-ACP methyl ester, followed by the fatty acid chain elongation cycle to form pimeloyl-ACP methyl ester, which is then demethylated to form pimeloyl-ACP. Pimeloyl-ACP is converted to biotin through the final four steps in the biotin bicyclic ring assembly, which are conserved among biotin-producing organisms. In B. subtilis, biotin is derived from pimeloyl-ACP formed by oxidative cleavage of long-chain acyl-ACPs. Some bacteria synthesize biotin from pimeloyl-CoA derived from pimelate. Biotin is covalently attached to biotin-dependent carboxylase by biotin protein ligase, also known as holocarboxylase synthase in mammals, to form an active holocarboxylase. After degradation of the biotinylated carboxylase into biocytin, it is further degraded by biotinidase to release free biotin, which is recycled in holocarboxylase synthesis. Biotin is catabolized by beta-oxidation of the valeric acid side chain or oxidation of sulfur in the heterocyclic ring.

Modules complete in this genome:
- Biotin biosynthesis, pimeloyl-ACP/CoA => biotin (M00123)
